# Cardiolipin Biosynthesis CL(i-15:0/18:2(9Z,11Z)/19:0/i-20:0) (SMP0242381)

Organism: Homo sapiens
Category: Metabolite Pathway / Metabolic

## Description
Cardiolipin (CL) is an important component of the inner mitochondrial membrane where it constitutes about 20% of the total lipid composition. It is essential for the optimal function of numerous enzymes that are involved in mitochondrial energy metabolism (Wikipedia). Cardiolipin biosynthesis occurs mainly in the mitochondria, but there also exists an alternative synthesis route for CDP-diacylglycerol that takes place in the endoplasmic reticulum. This second route may supplement this pathway. All membrane-localized enzymes are coloured dark green in the image. First, dihydroxyacetone phosphate (or glycerone phosphate) from glycolysis is used by the cytosolic enzyme glycerol-3-phosphate dehydrogenase [NAD(+)] to synthesize sn-glycerol 3-phosphate. Second, the mitochondrial outer membrane enzyme glycerol-3-phosphate acyltransferase esterifies an acyl-group to the sn-1 position of sn-glycerol 3-phosphate to form 1-acyl-sn-glycerol 3-phosphate (lysophosphatidic acid or LPA). Third, the enzyme 1-acyl-sn-glycerol-3-phosphate acyltransferase converts LPA into phosphatidic acid (PA or 1,2-diacyl-sn-glycerol 3-phosphate) by esterifying an acyl-group to the sn-2 position of the glycerol backbone. PA is then transferred to the inner mitochondrial membrane to continue cardiolipin synthesis. Fourth, magnesium-dependent phosphatidate cytidylyltransferase catalyzes the conversion of PA into CDP-diacylglycerol. Fifth, CDP-diacylglycerol--glycerol-3-phosphate 3-phosphatidyltransferase synthesizes phosphatidylglycerophosphate (PGP). Sixth, phosphatidylglycerophosphatase and protein-tyrosine phosphatase dephosphorylates PGP to form phosphatidylglycerol (PG). Last, cardiolipin synthase catalyzes the synthesis of cardiolipin by transferring a phosphatidyl group from a second CDP-diacylglycerol to PG. It requires a divalent metal cation cofactor.

## Reactions among these elements
1. Dihydroxyacetone phosphate + NADH => Glycerol 3-phosphate + NAD; catalyst: Glycerol-3-phosphate dehydrogenase [NAD(+)], cytoplasmic (GPD1)
2. Isopentadecanoyl-CoA + Glycerol 3-phosphate => Coenzyme A + LysoPA(i-15:0/0:0); catalyst: Glycerol-3-phosphate acyltransferase

## Proteins
Glycerol-3-phosphate dehydrogenase [NAD(+)], cytoplasmic (GPD1, P21695); 1-Acyl-sn-glycerol-3-phosphate acyltransferase epsilon (AGPAT5, Q9NUQ2); Phosphatidate cytidylyltransferase 2 (CDS2, O95674); CDP-diacylglycerol--glycerol-3-phosphate 3-phosphatidyltransferase, mitochondrial (PGS1, Q32NB8); Phosphatidylglycerophosphatase and protein-tyrosine phosphatase 1 (PTPMT1, Q8WUK0); Cardiolipin synthase (CRLS1, Q9UJA2); Glycerol-3-phosphate acyltransferase

## Genes in the diagram
GPAM

## Metabolites
(9Z,11Z)-Octadecadienoyl-CoA; CDP-DG(i-15:0/18:2(9Z,11Z)); Coenzyme A; Cytidine monophosphate; Cytidine triphosphate; Dihydroxyacetone phosphate; Glycerol 3-phosphate; Hydrogen Ion; Isopentadecanoyl-CoA; LysoPA(i-15:0/0:0); NAD; NADH; PG(16:0/16:0); Phosphate; Pyrophosphate; Water

## References
PMID 16678169, PMID 21173190, PMID 22409430, PMID 16460752, PMID 24549054, PMID 7772607, PMID 14702039, PMID 17974005